One subsystem of GCF_000008545.1_ASM854v1 (knightmare0227/DuoMet), a genome-scale metabolic model of an organism or community that the file does not name: 3 reactions and 1 gene.
The model file names no subsystems; reactions are grouped by the subsystem or pathway that their identifiers have in BiGG, VMH, KEGG or MetaCyc, so a group may be only a fragment of its pathway.

1. DACL
   4-aminobenzoate-glutamate + H2O + H+ ⇌ 4-Aminobenzoate + D-Glutamate  (cytosol)
   Genes: NP_229522.1

2. Dihydroneopterin aldolase
   Dihydroneopterin → 2 Amino 4 hydroxy 6 hydroxymethyl 7 8 dihydropteridine + Glycolaldehyde  (cytosol)

3. 5,6,7,8-Tetrahydrofolate:NAD+ oxidoreductase, EC 1.5.1.3
   Folate + 2 H+ + 2 NADH → 2 NAD+ + 5,6,7,8-Tetrahydrofolate  (cytosol)

Subsystem: Folate biosynthesis